A KEGG organism pathway
Organism: Mycobacterium ulcerans (Prokaryotes > Bacteria > Actinomycetota > Mycobacterium) (part 2 of 8)
Derived from the reference map by orthology, which does not show that the pathway is active here.

[Reaction sequence 5]
Step 7: Sedoheptulose 7-phosphate + D-Glyceraldehyde 3-phosphate <=> D-Erythrose 4-phosphate + D-Fructose 6-phosphate (R08575, EC 2.2.1.2). Catalysed by transaldolase: tal (MUL_1843).
Step 8: D-Erythrose 4-phosphate + D-Xylulose 5-phosphate <=> D-Fructose 6-phosphate + D-Glyceraldehyde 3-phosphate. D-Fructose 6-phosphate + D-Glyceraldehyde 3-phosphate <=> D-Erythrose 4-phosphate + D-Xylulose 5-phosphate (R01067, EC 2.2.1.1). Catalysed by transketolase: tkt.
Step 9: D-Fructose 6-phosphate <=> alpha-D-Glucose 6-phosphate. alpha-D-Glucose 6-phosphate <=> D-Fructose 6-phosphate (R13199, EC 5.3.1.9). Catalysed by glucose-6-phosphate isomerase: pgi (MUL_4416).
Step 10: alpha-D-Glucose 6-phosphate <=> beta-D-Glucose 6-phosphate (R02739, EC 5.3.1.9). Catalysed by glucose-6-phosphate isomerase: pgi.

[Reaction sequence 6]
Step 1: Pyruvate <=> (S)-2-Acetolactate. (S)-2-Acetolactate + CO2 <=> 2 Pyruvate (R00226, EC 2.2.1.6). Catalysed by acetolactate synthase I/II/III large subunit: ilvB1_2 (MUL_1348), ilvB1 (MUL_1947), ilvB1_1 (MUL_2433), ilvX (MUL_4072); acetolactate synthase I/III small subunit: ilvN (MUL_1948).
Step 2: (S)-2-Acetolactate <=> 3-Hydroxy-3-methyl-2-oxobutanoic acid (R05071, EC 1.1.1.86). Catalysed by ketol-acid reductoisomerase: ilvC (MUL_1949).
Step 3: 3-Hydroxy-3-methyl-2-oxobutanoic acid => (R)-2,3-Dihydroxy-3-methylbutanoate. (R)-2,3-Dihydroxy-3-methylbutanoate + NADP+ <=> 3-Hydroxy-3-methyl-2-oxobutanoic acid + NADPH + H+ (R04440, EC 1.1.1.86). Catalysed by ketol-acid reductoisomerase: ilvC.
- Alternative to steps 2-3: (S)-2-Acetolactate => (R)-2,3-Dihydroxy-3-methylbutanoate. (R)-2,3-Dihydroxy-3-methylbutanoate + NADP+ <=> (S)-2-Acetolactate + NADPH + H+ (R04439, EC 1.1.1.86). Catalysed by ketol-acid reductoisomerase: ilvC.
Step 4: (R)-2,3-Dihydroxy-3-methylbutanoate <=> 3-Methyl-2-oxobutanoic acid. (R)-2,3-Dihydroxy-3-methylbutanoate <=> 3-Methyl-2-oxobutanoic acid + H2O (R04441, EC 4.2.1.9). Catalysed by dihydroxy-acid dehydratase: ilvD (MUL_1082).
Step 5: 3-Methyl-2-oxobutanoic acid <=> L-Valine. L-Valine + 2-Oxoglutarate <=> 3-Methyl-2-oxobutanoic acid + L-Glutamate (R01214, EC 2.6.1.42). Catalysed by branched-chain amino acid aminotransferase: ilvE (MUL_3570).
Step 6: New starting compound: 2-Oxobutanoate <=> (S)-2-Aceto-2-hydroxybutanoate. Pyruvate + 2-Oxobutanoate <=> (S)-2-Aceto-2-hydroxybutanoate + CO2 (R08648, EC 2.2.1.6). Catalysed by acetolactate synthase I/II/III large subunit: ilvB1_2, ilvB1, ilvB1_1, ilvX; acetolactate synthase I/III small subunit: ilvN.
Step 7: (S)-2-Aceto-2-hydroxybutanoate <=> (R)-3-Hydroxy-3-methyl-2-oxopentanoate (R05069, EC 1.1.1.86). Catalysed by ketol-acid reductoisomerase: ilvC.
Step 8: (R)-3-Hydroxy-3-methyl-2-oxopentanoate => (R)-2,3-Dihydroxy-3-methylpentanoate. (R)-2,3-Dihydroxy-3-methylpentanoate + NADP+ <=> (R)-3-Hydroxy-3-methyl-2-oxopentanoate + NADPH + H+ (R05068, EC 1.1.1.86). Catalysed by ketol-acid reductoisomerase: ilvC.
Step 9: (R)-2,3-Dihydroxy-3-methylpentanoate <=> (S)-3-Methyl-2-oxopentanoic acid. (R)-2,3-Dihydroxy-3-methylpentanoate <=> (S)-3-Methyl-2-oxopentanoic acid + H2O (R05070, EC 4.2.1.9). Catalysed by dihydroxy-acid dehydratase: ilvD.
Step 10: (S)-3-Methyl-2-oxopentanoic acid <=> L-Isoleucine. L-Isoleucine + 2-Oxoglutarate <=> (S)-3-Methyl-2-oxopentanoic acid + L-Glutamate (R02199, EC 2.6.1.42). Catalysed by branched-chain amino acid aminotransferase: ilvE.

[Reaction sequence 7]
Step 1: 5-Phospho-alpha-D-ribose 1-diphosphate + L-Glutamine <=> 5-Phosphoribosylamine. 5-Phosphoribosylamine + Diphosphate + L-Glutamate <=> L-Glutamine + 5-Phospho-alpha-D-ribose 1-diphosphate + H2O (R01072, EC 2.4.2.14). Catalysed by amidophosphoribosyltransferase: purF (MUL_0417).
Step 2: 5-Phosphoribosylamine <=> 5'-Phosphoribosylglycinamide. ATP + 5-Phosphoribosylamine + Glycine <=> ADP + Orthophosphate + 5'-Phosphoribosylglycinamide (R04144, EC 6.3.4.13). Catalysed by phosphoribosylamine---glycine ligase: purD (MUL_0481).
Step 3: 5'-Phosphoribosylglycinamide <=> 5'-Phosphoribosyl-N-formylglycinamide. 10-Formyltetrahydrofolate + 5'-Phosphoribosylglycinamide <=> Tetrahydrofolate + 5'-Phosphoribosyl-N-formylglycinamide (R04325, EC 2.1.2.2). Catalysed by phosphoribosylglycinamide formyltransferase 1: purN (MUL_4713).
Step 4: 5'-Phosphoribosyl-N-formylglycinamide <=> 2-(Formamido)-N1-(5'-phosphoribosyl)acetamidine. ATP + 5'-Phosphoribosyl-N-formylglycinamide + L-Glutamine + H2O <=> ADP + Orthophosphate + 2-(Formamido)-N1-(5'-phosphoribosyl)acetamidine + L-Glutamate (R04463, EC 6.3.5.3). Catalysed by phosphoribosylformylglycinamidine synthase subunit PurS: MUL_0400; phosphoribosylformylglycinamidine synthase subunit PurQ / glutaminase: purQ (MUL_0401); phosphoribosylformylglycinamidine synthase subunit PurL: purL (MUL_0410).
Step 5: 2-(Formamido)-N1-(5'-phosphoribosyl)acetamidine <=> Aminoimidazole ribotide. ATP + 2-(Formamido)-N1-(5'-phosphoribosyl)acetamidine <=> ADP + Orthophosphate + Aminoimidazole ribotide (R04208, EC 6.3.3.1). Catalysed by phosphoribosylformylglycinamidine cyclo-ligase: purM (MUL_0418).
Step 6: Aminoimidazole ribotide <=> 5-Carboxyamino-1-(5-phospho-D-ribosyl)imidazole. ATP + Aminoimidazole ribotide + HCO3- <=> ADP + Orthophosphate + 5-Carboxyamino-1-(5-phospho-D-ribosyl)imidazole (R07404, EC 6.3.4.18). Catalysed by 5-(carboxyamino)imidazole ribonucleotide synthase: purK (MUL_2628).
Step 7: 5-Carboxyamino-1-(5-phospho-D-ribosyl)imidazole <=> 1-(5-Phospho-D-ribosyl)-5-amino-4-imidazolecarboxylate (R07405, EC 5.4.99.18). Catalysed by 5-(carboxyamino)imidazole ribonucleotide mutase: purE (MUL_2627).
Step 8: 1-(5-Phospho-D-ribosyl)-5-amino-4-imidazolecarboxylate <=> 1-(5'-Phosphoribosyl)-5-amino-4-(N-succinocarboxamide)-imidazole. ATP + 1-(5-Phospho-D-ribosyl)-5-amino-4-imidazolecarboxylate + L-Aspartate <=> ADP + Orthophosphate + 1-(5'-Phosphoribosyl)-5-amino-4-(N-succinocarboxamide)-imidazole (R04591, EC 6.3.2.6). Catalysed by phosphoribosylaminoimidazole-succinocarboxamide synthase: purC (MUL_0497).
Step 9: 1-(5'-Phosphoribosyl)-5-amino-4-(N-succinocarboxamide)-imidazole <=> 1-(5'-Phosphoribosyl)-5-amino-4-imidazolecarboxamide. 1-(5'-Phosphoribosyl)-5-amino-4-(N-succinocarboxamide)-imidazole <=> Fumarate + 1-(5'-Phosphoribosyl)-5-amino-4-imidazolecarboxamide (R04559, EC 4.3.2.2). Catalysed by adenylosuccinate lyase: purB (MUL_0490).
Step 10: 1-(5'-Phosphoribosyl)-5-amino-4-imidazolecarboxamide <=> 1-(5'-Phosphoribosyl)-5-formamido-4-imidazolecarboxamide. 10-Formyltetrahydrofolate + 1-(5'-Phosphoribosyl)-5-amino-4-imidazolecarboxamide <=> Tetrahydrofolate + 1-(5'-Phosphoribosyl)-5-formamido-4-imidazolecarboxamide (R04560, EC 2.1.2.3). Catalysed by phosphoribosylaminoimidazolecarboxamide formyltransferase / IMP cyclohydrolase: purH (MUL_4712).
Step 11: 1-(5'-Phosphoribosyl)-5-formamido-4-imidazolecarboxamide <=> IMP. IMP + H2O <=> 1-(5'-Phosphoribosyl)-5-formamido-4-imidazolecarboxamide (R01127, EC 3.5.4.10). Catalysed by phosphoribosylaminoimidazolecarboxamide formyltransferase / IMP cyclohydrolase: purH.

[Reaction sequence 8]
Step 1: alpha-D-Glucose <=> alpha-D-Glucose 6-phosphate. ATP + alpha-D-Glucose <=> ADP + alpha-D-Glucose 6-phosphate (R01786, EC 2.7.1.2). Catalysed by glucokinase: MUL_0739. Alternatively: Polyphosphate + alpha-D-Glucose <=> Polyphosphate + alpha-D-Glucose 6-phosphate (R02189, EC 2.7.1.63). Catalysed by polyphosphate glucokinase: ppgK (MUL_3340).
Step 2: alpha-D-Glucose 6-phosphate <=> D-Fructose 6-phosphate. Reaction R13199 (pgi), as in step 9 of reaction sequence 5.
Step 3: D-Fructose 6-phosphate <=> D-Fructose 1,6-bisphosphate. ATP + D-Fructose 6-phosphate <=> ADP + D-Fructose 1,6-bisphosphate (R00756, EC 2.7.1.11). Catalysed by ATP-dependent phosphofructokinase / diphosphate-dependent phosphofructokinase: pfkA (MUL_1940).
Step 4: D-Fructose 1,6-bisphosphate <=> Glycerone phosphate + D-Glyceraldehyde 3-phosphate (R01068, EC 4.1.2.13). Catalysed by fructose-bisphosphate aldolase, class II: fba (MUL_0103).
Step 5: Glycerone phosphate <=> D-Glyceraldehyde 3-phosphate. D-Glyceraldehyde 3-phosphate <=> Glycerone phosphate (R01015, EC 5.3.1.1). Catalysed by triosephosphate isomerase (TIM): tpi (MUL_1830).
Step 6: D-Glyceraldehyde 3-phosphate <=> 3-Phospho-D-glyceroyl phosphate. D-Glyceraldehyde 3-phosphate + Orthophosphate + NAD+ <=> 3-Phospho-D-glyceroyl phosphate + NADH + H+ (R01061, EC 1.2.1.12). Catalysed by glyceraldehyde 3-phosphate dehydrogenase (phosphorylating): gap (MUL_1828).
Step 7: 3-Phospho-D-glyceroyl phosphate <=> 3-Phospho-D-glycerate. ATP + 3-Phospho-D-glycerate <=> ADP + 3-Phospho-D-glyceroyl phosphate (R01512, EC 2.7.2.3). Catalysed by phosphoglycerate kinase: pgk (MUL_1829).
Step 8: 3-Phospho-D-glycerate <=> 2-Phospho-D-glycerate. 2-Phospho-D-glycerate <=> 3-Phospho-D-glycerate (R01518, EC 5.4.2.11). Catalysed by 2,3-bisphosphoglycerate-dependent phosphoglycerate mutase: gpm1 (MUL_4558).
Step 9: 2-Phospho-D-glycerate <=> Phosphoenolpyruvate. 2-Phospho-D-glycerate <=> Phosphoenolpyruvate + H2O (R00658, EC 4.2.1.11). Catalysed by enolase 1/2/3: eno (MUL_4631).
Step 10: Phosphoenolpyruvate <=> Pyruvate. ATP + Pyruvate <=> ADP + Phosphoenolpyruvate (R00200, EC 2.7.1.40). Catalysed by pyruvate kinase: pykA (MUL_1598).

[Reaction sequence 9]
Step 1: 5-Phospho-alpha-D-ribose 1-diphosphate <=> 1-(5-Phospho-D-ribosyl)-ATP. 1-(5-Phospho-D-ribosyl)-ATP + Diphosphate <=> ATP + 5-Phospho-alpha-D-ribose 1-diphosphate (R01071, EC 2.4.2.17). Catalysed by ATP phosphoribosyltransferase: hisG (MUL_2352).
Step 2: 1-(5-Phospho-D-ribosyl)-ATP <=> Phosphoribosyl-AMP. 1-(5-Phospho-D-ribosyl)-ATP + H2O <=> Phosphoribosyl-AMP + Diphosphate (R04035, EC 3.6.1.31). Catalysed by phosphoribosyl-ATP pyrophosphohydrolase: hisE (MUL_2353).
Step 3: Phosphoribosyl-AMP <=> 5-(5-Phospho-D-ribosylaminoformimino)-1-(5-phosphoribosyl)-imidazole-4-carboxamide. Phosphoribosyl-AMP + H2O <=> 5-(5-Phospho-D-ribosylaminoformimino)-1-(5-phosphoribosyl)-imidazole-4-carboxamide (R04037, EC 3.5.4.19). Catalysed by phosphoribosyl-AMP cyclohydrolase: hisI (MUL_1579).
Step 4: 5-(5-Phospho-D-ribosylaminoformimino)-1-(5-phosphoribosyl)-imidazole-4-carboxamide <=> N-(5'-Phospho-D-1'-ribulosylformimino)-5-amino-1-(5''-phospho-D-ribosyl)-4-imidazolecarboxamide (R04640, EC 5.3.1.16). Catalysed by phosphoribosyl isomerase A: hisA (MUL_1576).
Step 5: N-(5'-Phospho-D-1'-ribulosylformimino)-5-amino-1-(5''-phospho-D-ribosyl)-4-imidazolecarboxamide <=> D-erythro-1-(Imidazol-4-yl)glycerol 3-phosphate. N-(5'-Phospho-D-1'-ribulosylformimino)-5-amino-1-(5''-phospho-D-ribosyl)-4-imidazolecarboxamide + L-Glutamine <=> D-erythro-1-(Imidazol-4-yl)glycerol 3-phosphate + 1-(5'-Phosphoribosyl)-5-amino-4-imidazolecarboxamide + L-Glutamate (R04558, EC 4.3.2.10). Catalysed by imidazole glycerol-phosphate synthase subunit HisF: hisF (MUL_1578); imidazole glycerol-phosphate synthase subunit HisH: hisH (MUL_1575).
Step 6: D-erythro-1-(Imidazol-4-yl)glycerol 3-phosphate <=> 3-(Imidazol-4-yl)-2-oxopropyl phosphate. D-erythro-1-(Imidazol-4-yl)glycerol 3-phosphate <=> 3-(Imidazol-4-yl)-2-oxopropyl phosphate + H2O (R03457, EC 4.2.1.19). Catalysed by imidazoleglycerol-phosphate dehydratase: hisB (MUL_1574).
Step 7: 3-(Imidazol-4-yl)-2-oxopropyl phosphate <=> L-Histidinol phosphate. L-Histidinol phosphate + 2-Oxoglutarate <=> 3-(Imidazol-4-yl)-2-oxopropyl phosphate + L-Glutamate (R03243, EC 2.6.1.9). Catalysed by histidinol-phosphate aminotransferase: cobC (MUL_1321), hisC1 (MUL_1573), hisC2 (MUL_4407).
Step 8: L-Histidinol phosphate <=> L-Histidinol. L-Histidinol phosphate + H2O <=> L-Histidinol + Orthophosphate (R03013, EC 3.1.3.15). Catalysed by histidinol-phosphatase: MUL_2430.
Step 9: L-Histidinol <=> L-Histidinal. L-Histidinol + NAD+ <=> L-Histidinal + NADH + H+ (R03012, EC 1.1.1.23). Catalysed by histidinol dehydrogenase: hisD (MUL_1572).
Step 10: L-Histidinal <=> L-Histidine. L-Histidinal + H2O + NAD+ <=> L-Histidine + NADH + H+ (R01163, EC 1.1.1.23). Catalysed by histidinol dehydrogenase: hisD.

[Reaction sequence 10]
Step 1: L-Aspartate <=> 4-Phospho-L-aspartate. ATP + L-Aspartate <=> ADP + 4-Phospho-L-aspartate (R00480, EC 2.7.2.4). Catalysed by aspartate kinase: ask (MUL_4297).
Step 2: 4-Phospho-L-aspartate <=> L-Aspartate 4-semialdehyde. L-Aspartate 4-semialdehyde + Orthophosphate + NADP+ <=> 4-Phospho-L-aspartate + NADPH + H+ (R02291, EC 1.2.1.11). Catalysed by aspartate-semialdehyde dehydrogenase: asd (MUL_4296).
Step 3: L-Aspartate 4-semialdehyde <=> (2S,4S)-4-Hydroxy-2,3,4,5-tetrahydrodipicolinate. L-Aspartate 4-semialdehyde + Pyruvate <=> (2S,4S)-4-Hydroxy-2,3,4,5-tetrahydrodipicolinate + H2O (R10147, EC 4.3.3.7). Catalysed by 4-hydroxy-tetrahydrodipicolinate synthase: dapA_1 (MUL_1739), dapA (MUL_2184).
Step 4: (2S,4S)-4-Hydroxy-2,3,4,5-tetrahydrodipicolinate <=> 2,3,4,5-Tetrahydrodipicolinate. 2,3,4,5-Tetrahydrodipicolinate + NAD+ + H2O <=> (2S,4S)-4-Hydroxy-2,3,4,5-tetrahydrodipicolinate + NADH + H+ (R04198, EC 1.17.1.8). Catalysed by 4-hydroxy-tetrahydrodipicolinate reductase: MUL_2162, dapB (MUL_2164). Alternatively: 2,3,4,5-Tetrahydrodipicolinate + NADP+ + H2O <=> (2S,4S)-4-Hydroxy-2,3,4,5-tetrahydrodipicolinate + NADPH + H+ (R04199, EC 1.17.1.8). Catalysed by 4-hydroxy-tetrahydrodipicolinate reductase: MUL_2162, dapB.
Step 5: 2,3,4,5-Tetrahydrodipicolinate <=> N-Succinyl-2-L-amino-6-oxoheptanedioate. Succinyl-CoA + 2,3,4,5-Tetrahydrodipicolinate + H2O <=> CoA + N-Succinyl-2-L-amino-6-oxoheptanedioate (R04365, EC 2.3.1.117). Catalysed by 2,3,4,5-tetrahydropyridine-2,6-dicarboxylate N-succinyltransferase: MUL_0953.
Step 6: N-Succinyl-2-L-amino-6-oxoheptanedioate <=> N-Succinyl-LL-2,6-diaminoheptanedioate. N-Succinyl-LL-2,6-diaminoheptanedioate + 2-Oxoglutarate <=> N-Succinyl-2-L-amino-6-oxoheptanedioate + L-Glutamate (R04475, EC 2.6.1.17). Catalysed by acetylornithine/N-succinyldiaminopimelate aminotransferase: argD (MUL_1647); N-succinyldiaminopimelate aminotransferase: MUL_0297.
Step 7: N-Succinyl-LL-2,6-diaminoheptanedioate <=> LL-2,6-Diaminoheptanedioate. N-Succinyl-LL-2,6-diaminoheptanedioate + H2O <=> Succinate + LL-2,6-Diaminoheptanedioate (R02734, EC 3.5.1.18). Catalysed by succinyl-diaminopimelate desuccinylase: dapE (MUL_0954).
Step 8: LL-2,6-Diaminoheptanedioate <=> meso-2,6-Diaminoheptanedioate (R02735, EC 5.1.1.7). Catalysed by diaminopimelate epimerase: dapF (MUL_3369).
Step 9: meso-2,6-Diaminoheptanedioate <=> L-Lysine. meso-2,6-Diaminoheptanedioate <=> L-Lysine + CO2 (R00451, EC 4.1.1.20). Catalysed by diaminopimelate decarboxylase: lysA (MUL_3971).

[Reaction sequence 11 (genes listed for only part of it)]
Step 1: L-Aspartate <=> 4-Phospho-L-aspartate. Reaction R00480 (ask), as in step 1 of reaction sequence 10.
Step 2: 4-Phospho-L-aspartate <=> L-Aspartate 4-semialdehyde. Reaction R02291 (asd), as in step 2 of reaction sequence 10.
Step 3: L-Aspartate 4-semialdehyde <=> L-Homoserine. L-Homoserine + NAD+ <=> L-Aspartate 4-semialdehyde + NADH + H+ (R01773, EC 1.1.1.3). Catalysed by homoserine dehydrogenase: thrA (MUL_3970). Alternatively: L-Homoserine + NADP+ <=> L-Aspartate 4-semialdehyde + NADPH + H+ (R01775, EC 1.1.1.3). Catalysed by homoserine dehydrogenase: thrA.
Step 4: L-Homoserine <=> O-Succinyl-L-homoserine. Succinyl-CoA + L-Homoserine <=> CoA + O-Succinyl-L-homoserine (R01777, EC 2.3.1.46). Catalysed by homoserine O-acetyltransferase/O-succinyltransferase: metA (MUL_1437).
Step 5: O-Succinyl-L-homoserine <=> L-Cystathionine. O-Succinyl-L-homoserine + L-Cysteine <=> L-Cystathionine + Succinate (R03260, EC 2.5.1.48). Catalysed by cystathionine gamma-synthase: metB (MUL_0201).
Step 6: From the product of step 3: L-Homoserine <=> O-Phospho-L-homoserine. ATP + L-Homoserine <=> ADP + O-Phospho-L-homoserine (R01771, EC 2.7.1.39). Catalysed by homoserine kinase: thrB (MUL_3968).
Step 7: O-Phospho-L-homoserine <=> L-Cystathionine. Reaction R13363. No gene is listed for this step.
Step 8: L-Cystathionine <=> L-Homocysteine. L-Cystathionine + H2O <=> L-Homocysteine + Ammonia + Pyruvate (R01286, EC 4.4.1.13). Catalysed by cysteine-S-conjugate beta-lyase: MUL_2727.
Step 9: L-Homocysteine <=> L-Methionine. 5-Methyltetrahydrofolate + L-Homocysteine <=> Tetrahydrofolate + L-Methionine (R00946, EC 2.1.1.13). Catalysed by 5-methyltetrahydrofolate--homocysteine methyltransferase: metH (MUL_0395). Alternatively: 5-Methyltetrahydropteroyltri-L-glutamate + L-Homocysteine <=> Tetrahydropteroyltri-L-glutamate + L-Methionine (R04405, EC 2.1.1.14). Catalysed by 5-methyltetrahydropteroyltriglutamate--homocysteine methyltransferase: metE (MUL_0138).

[Reaction sequence 12]
Step 1: Cob(II)yrinate a,c diamide <=> Adenosyl cobyrinate a,c diamide. 2 ATP + 2 Cob(II)yrinate a,c diamide + [Reduced NADPH---hemoprotein reductase] <=> 2 Triphosphate + 2 Adenosyl cobyrinate a,c diamide + [Oxidized NADPH---hemoprotein reductase] (R12184, EC 2.5.1.17). Catalysed by cob(I)alamin adenosyltransferase: MUL_3951; cob(I)alamin adenosyltransferase: cobO (MUL_2112).
Step 2: Adenosyl cobyrinate a,c diamide <=> Adenosyl cobyrinate hexaamide. Adenosyl cobyrinate a,c diamide + 4 L-Glutamine + 4 ATP + 4 H2O <=> Adenosyl cobyrinate hexaamide + 4 L-Glutamate + 4 Orthophosphate + 4 ADP (R05225, EC 6.3.5.10). Catalysed by adenosylcobyric acid synthase: cobQ1 (MUL_3770).
Step 3: Adenosyl cobyrinate hexaamide <=> Adenosyl cobinamide. ATP + Adenosyl cobyrinate hexaamide + (R)-1-Aminopropan-2-ol <=> ADP + Orthophosphate + Adenosyl cobinamide (R07302, EC 6.3.1.10). Catalysed by adenosylcobinamide-phosphate synthase: cobD (MUL_1317).
Step 4: Adenosyl cobinamide <=> Adenosyl cobinamide phosphate. Adenosyl cobinamide + ATP <=> Adenosyl cobinamide phosphate + ADP (R05221, EC 2.7.1.156). Catalysed by adenosylcobinamide kinase / adenosylcobinamide-phosphate guanylyltransferase: cobU (MUL_3564). Alternatively: Adenosyl cobinamide + GTP <=> Adenosyl cobinamide phosphate + GDP (R06558, EC 2.7.1.156). Catalysed by adenosylcobinamide kinase / adenosylcobinamide-phosphate guanylyltransferase: cobU.
- Alternative to steps 3-4: Adenosyl cobyrinate hexaamide <=> Adenosyl cobinamide phosphate. Adenosyl cobyrinate hexaamide + D-1-Aminopropan-2-ol O-phosphate + ATP <=> Adenosyl cobinamide phosphate + ADP + Orthophosphate (R06529, EC 6.3.1.10). Catalysed by adenosylcobinamide-phosphate synthase: cobD.
Step 5: Adenosyl cobinamide phosphate <=> Adenosine-GDP-cobinamide. Adenosyl cobinamide phosphate + GTP <=> Adenosine-GDP-cobinamide + Diphosphate (R05222, EC 2.7.7.62). Catalysed by adenosylcobinamide kinase / adenosylcobinamide-phosphate guanylyltransferase: cobU.
Step 6: New starting compound: Dimethylbenzimidazole <=> N1-(5-Phospho-alpha-D-ribosyl)-5,6-dimethylbenzimidazole. Nicotinate D-ribonucleotide + Dimethylbenzimidazole <=> Nicotinate + N1-(5-Phospho-alpha-D-ribosyl)-5,6-dimethylbenzimidazole + H+ (R04148, EC 2.4.2.21). Catalysed by nicotinate-nucleotide--dimethylbenzimidazole phosphoribosyltransferase: cobT (MUL_3565).
Step 7: N1-(5-Phospho-alpha-D-ribosyl)-5,6-dimethylbenzimidazole <=> alpha-Ribazole. N1-(5-Phospho-alpha-D-ribosyl)-5,6-dimethylbenzimidazole + H2O <=> alpha-Ribazole + Orthophosphate (R04594, EC 3.1.3.73). Catalysed by ribonuclease H / adenosylcobalamin/alpha-ribazole phosphatase: MUL_1324.
Step 8: Adenosine-GDP-cobinamide + alpha-Ribazole <=> Cobamide coenzyme. Cobamide coenzyme + GMP <=> Adenosine-GDP-cobinamide + alpha-Ribazole (R05223, EC 2.7.8.26). Catalysed by adenosylcobinamide-GDP ribazoletransferase: cobS (MUL_3566).

[Reaction sequence 13]
Step 1: Oxaloacetate <=> Phosphoenolpyruvate. GTP + Oxaloacetate <=> GDP + Phosphoenolpyruvate + CO2 (R00431, EC 4.1.1.32). Catalysed by phosphoenolpyruvate carboxykinase (GTP): pckA (MUL_1101). Alternatively: ITP + Oxaloacetate <=> IDP + Phosphoenolpyruvate + CO2 (R00726, EC 4.1.1.32). Catalysed by phosphoenolpyruvate carboxykinase (GTP): pckA.
Step 2: Phosphoenolpyruvate <=> 2-Phospho-D-glycerate. Reaction R00658 (eno), as in step 9 of reaction sequence 8.
Step 3: 2-Phospho-D-glycerate <=> 3-Phospho-D-glycerate. Reaction R01518 (gpm1), as in step 8 of reaction sequence 8.
Step 4: 3-Phospho-D-glycerate <=> 3-Phospho-D-glyceroyl phosphate. Reaction R01512 (pgk), as in step 7 of reaction sequence 8.
Step 5: 3-Phospho-D-glyceroyl phosphate <=> D-Glyceraldehyde 3-phosphate. Reaction R01061 (gap), as in step 6 of reaction sequence 8.
Step 6: D-Glyceraldehyde 3-phosphate <=> Glycerone phosphate. Reaction R01015 (tpi), as in step 5 of reaction sequence 8.
Step 7: Glycerone phosphate + D-Glyceraldehyde 3-phosphate <=> D-Fructose 1,6-bisphosphate. Reaction R01068 (fba), as in step 4 of reaction sequence 8.
Step 8: D-Fructose 1,6-bisphosphate <=> D-Fructose 6-phosphate. D-Fructose 1,6-bisphosphate + H2O <=> D-Fructose 6-phosphate + Orthophosphate (R00762, EC 3.1.3.11). Catalysed by fructose-1,6-bisphosphatase II: glpX (MUL_0180).

[Reaction sequence 14]
Step 1: D-Glyceraldehyde 3-phosphate + Pyruvate <=> 1-Deoxy-D-xylulose 5-phosphate. Pyruvate + D-Glyceraldehyde 3-phosphate <=> 1-Deoxy-D-xylulose 5-phosphate + CO2 (R05636, EC 2.2.1.7). Catalysed by 1-deoxy-D-xylulose-5-phosphate synthase: dxs1 (MUL_3319).
Step 2: 1-Deoxy-D-xylulose 5-phosphate <=> 2-C-Methyl-D-erythritol 4-phosphate. 2-C-Methyl-D-erythritol 4-phosphate + NADP+ <=> 1-Deoxy-D-xylulose 5-phosphate + NADPH + H+ (R05688, EC 1.1.1.267). Catalysed by 1-deoxy-D-xylulose-5-phosphate reductoisomerase: dxr (MUL_2085).
Step 3: 2-C-Methyl-D-erythritol 4-phosphate <=> 4-(Cytidine 5'-diphospho)-2-C-methyl-D-erythritol. 2-C-Methyl-D-erythritol 4-phosphate + CTP <=> 4-(Cytidine 5'-diphospho)-2-C-methyl-D-erythritol + Diphosphate (R05633, EC 2.7.7.60). Catalysed by 2-C-methyl-D-erythritol 4-phosphate cytidylyltransferase: ispD (MUL_4158).
Step 4: 4-(Cytidine 5'-diphospho)-2-C-methyl-D-erythritol <=> 2-Phospho-4-(cytidine 5'-diphospho)-2-C-methyl-D-erythritol. 4-(Cytidine 5'-diphospho)-2-C-methyl-D-erythritol + ATP <=> 2-Phospho-4-(cytidine 5'-diphospho)-2-C-methyl-D-erythritol + ADP (R05634, EC 2.7.1.148). Catalysed by 4-diphosphocytidyl-2-C-methyl-D-erythritol kinase: ispE (MUL_4649).
Step 5: 2-Phospho-4-(cytidine 5'-diphospho)-2-C-methyl-D-erythritol <=> 2-C-Methyl-D-erythritol 2,4-cyclodiphosphate. 2-Phospho-4-(cytidine 5'-diphospho)-2-C-methyl-D-erythritol <=> 2-C-Methyl-D-erythritol 2,4-cyclodiphosphate + CMP (R05637, EC 4.6.1.12). Catalysed by 2-C-methyl-D-erythritol 2,4-cyclodiphosphate synthase: ispF (MUL_4157).
Step 6: 2-C-Methyl-D-erythritol 2,4-cyclodiphosphate <=> 1-Hydroxy-2-methyl-2-butenyl 4-diphosphate. 2-C-Methyl-D-erythritol 2,4-cyclodiphosphate + 2 Reduced ferredoxin <=> 1-Hydroxy-2-methyl-2-butenyl 4-diphosphate + H2O + 2 Oxidized ferredoxin (R08689, EC 1.17.7.1). Catalysed by (E)-4-hydroxy-3-methylbut-2-enyl-diphosphate synthase: ispG (MUL_2087). Alternatively: 1-Hydroxy-2-methyl-2-butenyl 4-diphosphate + H2O + Oxidized flavodoxin <=> 2-C-Methyl-D-erythritol 2,4-cyclodiphosphate + Reduced flavodoxin (R10859, EC 1.17.7.3). Catalysed by (E)-4-hydroxy-3-methylbut-2-enyl-diphosphate synthase: ispG.
Step 7: 1-Hydroxy-2-methyl-2-butenyl 4-diphosphate <=> Isopentenyl diphosphate. 1-Hydroxy-2-methyl-2-butenyl 4-diphosphate + 2 Reduced ferredoxin + 2 H+ <=> Isopentenyl diphosphate + 2 Oxidized ferredoxin + H2O (R05884, EC 1.17.7.4). Catalysed by 4-hydroxy-3-methylbut-2-en-1-yl diphosphate reductase: ispH (MUL_0168).
Step 8: Isopentenyl diphosphate <=> Dimethylallyl diphosphate (R01123, EC 5.3.3.2). Catalysed by isopentenyl-diphosphate Delta-isomerase: idi2 (MUL_0380).

[Reaction sequence 15]
Step 1: L-Glutamyl-tRNA(Glu) <=> (S)-4-Amino-5-oxopentanoate. L-Glutamyl-tRNA(Glu) + NADPH + H+ <=> (S)-4-Amino-5-oxopentanoate + tRNA(Glu) + NADP+ (R04109, EC 1.2.1.70). Catalysed by glutamyl-tRNA reductase: hemA (MUL_4598).
Step 2: (S)-4-Amino-5-oxopentanoate <=> 5-Aminolevulinate. 5-Aminolevulinate <=> (S)-4-Amino-5-oxopentanoate (R02272, EC 5.4.3.8). Catalysed by glutamate-1-semialdehyde 2,1-aminomutase: hemL (MUL_0623).
Step 3: 5-Aminolevulinate <=> Porphobilinogen. 2 5-Aminolevulinate <=> Porphobilinogen + 2 H2O (R00036, EC 4.2.1.24). Catalysed by porphobilinogen synthase: hemB (MUL_4601).
Step 4: Porphobilinogen <=> Hydroxymethylbilane. 4 Porphobilinogen + H2O <=> Hydroxymethylbilane + 4 Ammonia (R00084, EC 2.5.1.61). Catalysed by hydroxymethylbilane synthase: hemC (MUL_4599).
Step 5: Hydroxymethylbilane <=> Uroporphyrinogen III. Hydroxymethylbilane <=> Uroporphyrinogen III + H2O (R03165, EC 4.2.1.75). Catalysed by uroporphyrinogen-III synthase: MUL_1183; uroporphyrinogen III methyltransferase / synthase: hemD (MUL_4600).
Step 6: Uroporphyrinogen III <=> Coproporphyrinogen III. Uroporphyrinogen III <=> Coproporphyrinogen III + 4 CO2 (R03197, EC 4.1.1.37). Catalysed by uroporphyrinogen decarboxylase: hemE (MUL_3312).
Step 7: Coproporphyrinogen III <=> Coproporphyrin III. Coproporphyrinogen III + 3 Oxygen <=> Coproporphyrin III + 3 Hydrogen peroxide (R04178, EC 1.3.3.15). Catalysed by protoporphyrinogen/coproporphyrinogen III oxidase: hemY (MUL_3311).
Step 8: Coproporphyrin III <=> Fe-coproporphyrin III. Fe-coproporphyrin III + 2 H+ <=> Coproporphyrin III + Fe2+ (R11329, EC 4.99.1.9). Catalysed by protoporphyrin/coproporphyrin ferrochelatase: hemZ (MUL_1493).
Step 9: Fe-coproporphyrin III <=> Heme. Fe-coproporphyrin III + 2 Hydrogen peroxide <=> Heme + 2 CO2 + 4 H2O (R11522, EC 1.3.98.5). Catalysed by hydrogen peroxide-dependent heme synthase: MUL_3310.

[Reaction sequence 16]
Step 1: ADP <=> dADP. dADP + Thioredoxin disulfide + H2O <=> Thioredoxin + ADP (R02017, EC 1.17.4.1). Catalysed by ribonucleoside-diphosphate reductase alpha chain: nrdE (MUL_1878); ribonucleoside-diphosphate reductase beta chain: nrdF2 (MUL_1883).
Step 2: dADP <=> dATP. ATP + dADP <=> ADP + dATP (R01137, EC 2.7.4.6). Catalysed by nucleoside-diphosphate kinase: ndkA (MUL_3716).
Step 3: New starting compound: GDP <=> dGDP. dGDP + Thioredoxin disulfide + H2O <=> GDP + Thioredoxin (R02019, EC 1.17.4.1). Catalysed by ribonucleoside-diphosphate reductase alpha chain: nrdE; ribonucleoside-diphosphate reductase beta chain: nrdF2.
Step 4: dGDP <=> dGTP. ATP + dGDP <=> ADP + dGTP (R01857, EC 2.7.4.6). Catalysed by nucleoside-diphosphate kinase: ndkA.
Step 5: New starting compound: CDP <=> dCDP. dCDP + Thioredoxin disulfide + H2O <=> Thioredoxin + CDP (R02024, EC 1.17.4.1). Catalysed by ribonucleoside-diphosphate reductase alpha chain: nrdE; ribonucleoside-diphosphate reductase beta chain: nrdF2.
Step 6: dCDP <=> dCTP. ATP + dCDP <=> ADP + dCTP (R02326, EC 2.7.4.6). Catalysed by nucleoside-diphosphate kinase: ndkA.
Step 7: New starting compound: UDP <=> dUDP. dUDP + Thioredoxin disulfide + H2O <=> Thioredoxin + UDP (R02018, EC 1.17.4.1). Catalysed by ribonucleoside-diphosphate reductase alpha chain: nrdE; ribonucleoside-diphosphate reductase beta chain: nrdF2.
Step 8: dUDP <=> dUTP. ATP + dUDP <=> ADP + dUTP (R02331, EC 2.7.4.6). Catalysed by nucleoside-diphosphate kinase: ndkA.

[Reaction sequence 17]
Step 1: L-Glutamyl-tRNA(Glu) <=> (S)-4-Amino-5-oxopentanoate. Reaction R04109 (hemA), as in step 1 of reaction sequence 15.
Step 2: (S)-4-Amino-5-oxopentanoate <=> 5-Aminolevulinate. Reaction R02272 (hemL), as in step 2 of reaction sequence 15.
Step 3: 5-Aminolevulinate <=> Porphobilinogen. Reaction R00036 (hemB), as in step 3 of reaction sequence 15.
Step 4: Porphobilinogen <=> Hydroxymethylbilane. Reaction R00084 (hemC), as in step 4 of reaction sequence 15.
Step 5: Hydroxymethylbilane <=> Uroporphyrinogen III. Reaction R03165 (MUL_1183, hemD), as in step 5 of reaction sequence 15.
Step 6: Uroporphyrinogen III <=> Precorrin 2. 2 S-Adenosyl-L-methionine + Uroporphyrinogen III <=> 2 S-Adenosyl-L-homocysteine + Precorrin 2 (R03194, EC 2.1.1.107). Catalysed by uroporphyrin-III C-methyltransferase / precorrin-2 dehydrogenase / sirohydrochlorin ferrochelatase: cysG (MUL_2114); uroporphyrinogen III methyltransferase / synthase: hemD.
Step 7: Precorrin 2 <=> Sirohydrochlorin. Precorrin 2 + NAD+ <=> Sirohydrochlorin + NADH + H+ (R03947, EC 1.3.1.76). Catalysed by uroporphyrin-III C-methyltransferase / precorrin-2 dehydrogenase / sirohydrochlorin ferrochelatase: cysG.
Step 8: Sirohydrochlorin <=> Siroheme. Siroheme + 2 H+ <=> Fe2+ + Sirohydrochlorin (R02864, EC 4.99.1.4). Catalysed by uroporphyrin-III C-methyltransferase / precorrin-2 dehydrogenase / sirohydrochlorin ferrochelatase: cysG.

[Reaction sequence 18 (genes listed for only part of it)]
Step 1: Oxaloacetate + Propanoyl-CoA <=> 2-Methylcitrate. 2-Methylcitrate + CoA <=> Propanoyl-CoA + Oxaloacetate + H2O (R00931, EC 2.3.3.5). Catalysed by 2-methylcitrate synthase: gltA1.
Step 2: 2-Methylcitrate <=> 2-Methyl-trans-aconitate. Reaction R11263. No gene is listed for this step.
Step 3: 2-Methyl-trans-aconitate <=> (Z)-But-2-ene-1,2,3-tricarboxylate. Reaction R11264. No gene is listed for this step.
- Alternative to steps 2-3: 2-Methylcitrate <=> (Z)-But-2-ene-1,2,3-tricarboxylate. 2-Methylcitrate <=> (Z)-But-2-ene-1,2,3-tricarboxylate + H2O (R04424, EC 4.2.1.79). Catalysed by 2-methylcitrate dehydratase: MUL_2496.
Step 4: (Z)-But-2-ene-1,2,3-tricarboxylate <=> (2S,3R)-3-Hydroxybutane-1,2,3-tricarboxylate. (2S,3R)-3-Hydroxybutane-1,2,3-tricarboxylate <=> (Z)-But-2-ene-1,2,3-tricarboxylate + H2O (R04425, EC 4.2.1.99). Catalysed by aconitate hydratase A / 2-methylisocitrate dehydratase: acn.
Step 5: (2S,3R)-3-Hydroxybutane-1,2,3-tricarboxylate <=> Succinate. (2S,3R)-3-Hydroxybutane-1,2,3-tricarboxylate <=> Pyruvate + Succinate (R00409, EC 4.1.3.30). Catalysed by isocitrate/methylisocitrate lyase: aceAb (MUL_2943), icl (MUL_4536).
Step 6: Succinate <=> Fumarate. Reaction R02164 (sdhA_1, sdhA, sdhB_1, sdhB, sdhC, sdhD), as in step 8 of reaction sequence 4.
Step 7: Fumarate <=> (S)-Malate. Reaction R01082 (fum), as in step 9 of reaction sequence 4.

The pathway described above: Metabolic pathways - Mycobacterium ulcerans
KEGG pathway mul01100
